Aminoacyl-tRNA biosynthesis in Coxiella burnetii CbuK_Q154
Subsystem of 434924.5 (emmamglass/Bacterial_Pathogens_GENRE_Database), a genome-scale metabolic model of Coxiella burnetii CbuK_Q154. It holds 20 reactions and 28 genes.
The model file names no subsystems; reactions are grouped by the subsystem or pathway that their identifiers have in BiGG, VMH, KEGG or MetaCyc, so a group may be only a fragment of its pathway.
Identifiers like cbu:CBU_0430 are KEGG genes, often of other species, which seem to stand in for this genome's matching genes.

1. L-Lysine:tRNALys ligase (AMP-forming), EC 6.1.1.6
   ATP + L-Lysine + tRNA(Lys) <=> AMP + L-Lysyl-tRNA + PPi  (cytosol)
   Genes: cbu:CBU_0430 or tam:Theam_1008

2. Alanine---Trna Ligase, EC 6.1.1.7
   tRNA(Ala) + ATP + L-Alanine <=> L-Alanyl-tRNA + PPi + AMP + H+  (cytosol)
   Genes: cbc:CbuK_0786

3. L-Tyrosine:tRNA(Tyr) ligase (AMP-forming), EC 6.1.1.1
   L-Tyrosine + tRNA(Tyr) + ATP <=> L-Tyrosyl-tRNA(Tyr) + PPi + AMP + H+  (cytosol)
   Genes: cbc:CbuK_0368 or mbc:MYB_02065

4. Glycine:tRNA(Gly) ligase (AMP-forming), EC 6.1.1.14
   tRNA(Gly) + ATP + Glycine <=> Glycyl-tRNA(Gly) + PPi + AMP + H+  (cytosol)
   Genes: cbc:CbuK_0021 or cbu:CBU_1913

5. Isoleucyl-tRNA synthetase, EC 6.1.1.5
   tRNA(Ile) + ATP + L-Isoleucine <=> L-Isoleucyl-tRNA(Ile) + PPi + AMP + H+  (cytosol)
   Genes: cbc:CbuK_1665 or gxl:H845_2502

6. L-Threonine:tRNA(Thr) ligase (AMP-forming), EC 6.1.1.3
   L-Threonine + tRNA(Thr) + ATP <=> L-Threonyl-tRNA(Thr) + PPi + AMP + 2 H+  (cytosol)
   Genes: cbc:CbuK_1191

7. L-Valine:tRNAVal ligase (AMP-forming), EC 6.1.1.9
   tRNA(Val) + ATP + L-Valine <=> L-Valyl-tRNA(Val) + PPi + AMP + H+  (cytosol)
   Genes: cbc:CbuK_0677

8. L-Proline:tRNA(Pro) ligase (AMP-forming), EC 6.1.1.15
   tRNA(Pro) + L-Proline + ATP <=> L-Prolyl-tRNA(Pro) + PPi + AMP + 2 H+  (cytosol)
   Genes: cbc:CbuK_1975 or bca:BCE_3860

9. Histidyl-tRNA synthetase, EC 6.1.1.21
   L-Histidine + tRNA(His) + ATP <=> L-Histidyl-tRNA(His) + PPi + AMP + H+  (cytosol)
   Genes: cbc:CbuK_1108

10. L-Serine:tRNA(Ser) ligase (AMP-forming), EC 6.1.1.11
   tRNA(Ser) + ATP + L-Serine <=> L-Seryl-tRNA(Ser) + PPi + AMP + 2 H+  (cytosol)
   Genes: cbc:CbuK_1053

11. L-Phenylalanine:tRNA(Ala) ligase (AMP-forming), EC 6.1.1.20
   tRNA(Phe) + ATP + L-Phenylalanine <=> L-Phenylalanyl-tRNA(Phe) + PPi + AMP + H+  (cytosol)
   Genes: cbc:CbuK_1186 or cbc:CbuK_1185

12. Arginyl-tRNA synthetase, EC 6.1.1.19
   L-Arginine + tRNA(Arg) + ATP <=> L-Arginyl-tRNA + PPi + AMP + H+  (cytosol)
   Genes: cbc:CbuK_2059

13. L-Tryptophan -tRNA(Trp) ligase (AMP-forming), EC 6.1.1.2
   tRNA(Trp) + ATP + L-Tryptophan <=> L-Tryptophanyl-tRNA(Trp) + PPi + AMP + H+  (cytosol)
   Genes: cbu:CBU_2049

14. Aspartyl-tRNA synthetase, EC 6.1.1.12, 6.1.1.23
   tRNA(Asp) + ATP + L-Aspartate <=> L-Aspartyl-tRNA(Asp) + PPi + AMP + H+  (cytosol)
   Genes: cbc:CbuK_1792

15. L-Cysteine:tRNA(Cys) ligase (AMP-forming), EC 6.1.1.16
   tRNA(Cys) + ATP + L-Cysteine <=> L-Cysteinyl-tRNA(Cys) + PPi + AMP + H+  (cytosol)
   Genes: gdi:GDI2199 or cbu:CBU_1487

16. L-Methionine:tRNAMet ligase (AMP-forming), EC 6.1.1.10
   tRNA(Met) + ATP + L-Methionine <=> PPi + AMP + H+ + L-Methionyl-tRNA  (cytosol)
   Genes: cbc:CbuK_0316

17. L-Leucine:tRNA(Leu) ligase (AMP-forming), EC 6.1.1.4
   tRNA(Leu) + ATP + L-Leucine <=> L-Leucyl-tRNA + PPi + AMP + H+  (cytosol)
   Genes: cbc:CbuK_1279

18. Glu-Trna(Gln):L-Glutamine Amido-Ligase(Adp-Forming), EC 6.3.5.7
   Glu-tRNA(Gln) + H2O + ATP + L-Glutamine <=> Gln-tRNA(Gln) + ADP + Phosphate + L-Glutamate + H+  (cytosol)
   Genes: cbu:CBU_1474 or cbs:COXBURSA331_A1651 or cbu:CBU_1473

19. Asp-tRNA(Asn):L-glutamine amido-ligase (ADP-forming), EC 6.3.5.6
   Asn-tRNA(Asn) + ADP + Phosphate + L-Glutamate + 2 H+ <=> Asp-tRNA(Asn) + H2O + ATP + L-Glutamine  (cytosol)
   Genes: cbu:CBU_1474 or cbs:COXBURSA331_A1651 or cbu:CBU_1473

20. Glutamate-Trna Ligase (Glutamyl-Trna Synthetase) (Glurs), Putative, EC 6.1.1.24
   tRNA(Gln) + ATP + L-Glutamate <=> PPi + AMP + Glu-tRNA(Gln)  (cytosol)
   Genes: cbc:CbuK_1719

Genes: cbu:CBU_0430, tam:Theam_1008, cbc:CbuK_0786, cbc:CbuK_0368, mbc:MYB_02065, cbc:CbuK_0021, cbu:CBU_1913, cbc:CbuK_1665, gxl:H845_2502, cbc:CbuK_1191, cbc:CbuK_0677, cbc:CbuK_1975, bca:BCE_3860, cbc:CbuK_1108, cbu:CBU_1474, cbs:COXBURSA331_A1651, cbu:CBU_1473, cbc:CbuK_1053, cbc:CbuK_1719, cbc:CbuK_1186, cbc:CbuK_1185, cbc:CbuK_2059, cbu:CBU_2049, cbc:CbuK_1792, gdi:GDI2199, cbu:CBU_1487, cbc:CbuK_0316, cbc:CbuK_1279